Pathway: DNA replication - Yersinia pestis Harbin35
KEGG pathway ypj03030
Organism: Yersinia pestis Harbin35 (Prokaryotes > Bacteria > Enterobacteria > Yersinia)
The steps and any description are KEGG's general ones. This genome's genes are matched to them by orthology.
Class: Genetic Information Processing > Replication and repair

Genes
* holE (CH55_894): DNA polymerase III subunit theta [K02345; EC 2.7.7.7]
* dnaQ (CH55_3838): DNA polymerase III, epsilon subunit [K02342; EC 2.7.7.7]
* dnaE (CH55_3809): DNA polymerase III subunit alpha [K02337; EC 2.7.7.7]
* dnaE (CH55_4277): DNA polymerase III subunit alpha [K02337; EC 2.7.7.7]
* dnaX (CH55_1701): DNA polymerase III, subunit gamma and tau [K02343; EC 2.7.7.7]
* holB (CH55_182): DNA polymerase III, delta' subunit [K02341; EC 2.7.7.7]
* holA (CH55_1567): DNA polymerase III, delta subunit [K02340; EC 2.7.7.7]
* holD (CH55_2382): DNA polymerase III subunit psi [K02344; EC 2.7.7.7]
* CH55_2024: DNA polymerase III chi subunit, HolC family protein [K02339; EC 2.7.7.7]
* dnaN (CH55_2778): DNA polymerase III, beta subunit [K02338; EC 2.7.7.7]
* dnaB (CH55_3444): replicative DNA helicase [K02314; EC 5.6.2.3]
* dnaG (CH55_2169): DNA primase [K02316; EC 2.7.7.101]
* ssb (CH55_3439): single-stranded DNA-binding protein [K03111]
* CH55_3837: RNase H family protein [K03469; EC 3.1.26.4]
* rnhB (CH55_3808): ribonuclease HII [K03470; EC 3.1.26.4]
* polA (CH55_2439): DNA polymerase I [K02335; EC 2.7.7.7]
* CH55_3001: NAD-dependent DNA ligase adenylation domain protein [K01972; EC 6.5.1.2]
* ligA (CH55_4084): DNA ligase, NAD-dependent [K01972; EC 6.5.1.2]
